# Microbial metabolism in diverse environments - Paraburkholderia phenoliruptrix (part 1 of 4)
KEGG pathway bpx01120
Organism: Paraburkholderia phenoliruptrix (Prokaryotes > Bacteria > Betaproteobacteria > Paraburkholderia)
Projected from a reference pathway through KEGG orthologs, so not all of it need apply to this organism.
Class: Pathway map

Reductive pentose phosphate cycle (Calvin cycle) (module M00165, complete in this genome)
1. CO2 + D-Ribulose 1,5-bisphosphate <=> 3-Phospho-D-glycerate. D-Ribulose 1,5-bisphosphate + CO2 + H2O <=> 2 3-Phospho-D-glycerate (R00024, EC 4.1.1.39). Catalysed by ribulose-bisphosphate carboxylase large chain: BUPH_00547; ribulose-bisphosphate carboxylase small chain: BUPH_00546.
2. 3-Phospho-D-glycerate <=> 3-Phospho-D-glyceroyl phosphate. ATP + 3-Phospho-D-glycerate <=> ADP + 3-Phospho-D-glyceroyl phosphate (R01512, EC 2.7.2.3). Catalysed by phosphoglycerate kinase: BUPH_03453.
3. 3-Phospho-D-glyceroyl phosphate <=> D-Glyceraldehyde 3-phosphate. D-Glyceraldehyde 3-phosphate + Orthophosphate + NAD+ <=> 3-Phospho-D-glyceroyl phosphate + NADH + H+ (R01061, EC 1.2.1.12). Catalysed by glyceraldehyde 3-phosphate dehydrogenase (phosphorylating): BUPH_03562.
4. D-Glyceraldehyde 3-phosphate <=> Glycerone phosphate (R01015, EC 5.3.1.1). Catalysed by triosephosphate isomerase (TIM): BUPH_05161.
5. D-Glyceraldehyde 3-phosphate + Glycerone phosphate <=> D-Fructose 1,6-bisphosphate. D-Fructose 1,6-bisphosphate <=> Glycerone phosphate + D-Glyceraldehyde 3-phosphate (R01068, EC 4.1.2.13). Catalysed by fructose-bisphosphate aldolase, class I: BUPH_00206; fructose-bisphosphate aldolase, class II: BUPH_00541, BUPH_03450.
6. D-Fructose 1,6-bisphosphate <=> D-Fructose 6-phosphate. D-Fructose 1,6-bisphosphate + H2O <=> D-Fructose 6-phosphate + Orthophosphate (R00762, EC 3.1.3.11). Catalysed by fructose-1,6-bisphosphatase I / sedoheptulose-1,7-bisphosphatase: BUPH_00544; fructose-1,6-bisphosphatase I: BUPH_03272.
7. D-Fructose 6-phosphate + D-Glyceraldehyde 3-phosphate <=> D-Erythrose 4-phosphate + D-Xylulose 5-phosphate (R01067, EC 2.2.1.1). Catalysed by transketolase: BUPH_00224, BUPH_00542, BUPH_03563, BUPH_05968, BUPH_05969, BUPH_06561, BUPH_08115.
8. D-Erythrose 4-phosphate + Glycerone phosphate <=> Sedoheptulose 1,7-bisphosphate. Sedoheptulose 1,7-bisphosphate <=> Glycerone phosphate + D-Erythrose 4-phosphate (R01829, EC 4.1.2.13). Catalysed by fructose-bisphosphate aldolase, class I: BUPH_00206; fructose-bisphosphate aldolase, class II: BUPH_00541, BUPH_03450.
9. From the product of step 7: D-Erythrose 4-phosphate + D-Fructose 6-phosphate <=> Sedoheptulose 7-phosphate + D-Glyceraldehyde 3-phosphate. Sedoheptulose 7-phosphate + D-Glyceraldehyde 3-phosphate <=> D-Erythrose 4-phosphate + D-Fructose 6-phosphate (R08575, EC 2.2.1.2). Catalysed by transaldolase: BUPH_05250.
10. From the product of step 8: Sedoheptulose 1,7-bisphosphate <=> Sedoheptulose 7-phosphate. Sedoheptulose 1,7-bisphosphate + H2O <=> Sedoheptulose 7-phosphate + Orthophosphate (R01845, EC 3.1.3.11, 3.1.3.37). Catalysed by fructose-1,6-bisphosphatase I / sedoheptulose-1,7-bisphosphatase: BUPH_00544.
11. Sedoheptulose 7-phosphate + D-Glyceraldehyde 3-phosphate <=> D-Ribose 5-phosphate + D-Xylulose 5-phosphate (R01641, EC 2.2.1.1). Catalysed by transketolase: BUPH_00224, BUPH_00542, BUPH_03563, BUPH_05968, BUPH_05969, BUPH_06561, BUPH_08115.
12. D-Ribose 5-phosphate <=> D-Ribulose 5-phosphate (R01056, EC 5.3.1.6). Catalysed by ribose 5-phosphate isomerase A: BUPH_02403.
13. From the product of step 11: D-Xylulose 5-phosphate <=> D-Ribulose 5-phosphate. D-Ribulose 5-phosphate <=> D-Xylulose 5-phosphate (R01529, EC 5.1.3.1). Catalysed by ribulose-phosphate 3-epimerase: BUPH_06228.
14. D-Ribulose 5-phosphate <=> D-Ribulose 1,5-bisphosphate. ATP + D-Ribulose 5-phosphate <=> ADP + D-Ribulose 1,5-bisphosphate (R01523, EC 2.7.1.19). Catalysed by phosphoribulokinase: BUPH_00543.

Pentose phosphate pathway (Pentose phosphate cycle) (module M00004, complete in this genome)
1. beta-D-Glucose 6-phosphate <=> D-Glucono-1,5-lactone 6-phosphate. beta-D-Glucose 6-phosphate + NADP+ <=> D-Glucono-1,5-lactone 6-phosphate + NADPH + H+ (R02736, EC 1.1.1.363, 1.1.1.49). Catalysed by glucose-6-phosphate 1-dehydrogenase: BUPH_01272, BUPH_05400, BUPH_06128. Alternatively: beta-D-Glucose 6-phosphate + NAD+ <=> D-Glucono-1,5-lactone 6-phosphate + NADH + H+ (R10907, EC 1.1.1.363). Catalysed by glucose-6-phosphate 1-dehydrogenase: BUPH_01272, BUPH_05400, BUPH_06128.
2. D-Glucono-1,5-lactone 6-phosphate <=> 6-Phospho-D-gluconate. D-Glucono-1,5-lactone 6-phosphate + H2O <=> 6-Phospho-D-gluconate (R02035, EC 3.1.1.31). Catalysed by 6-phosphogluconolactonase: BUPH_05401; 6-phosphogluconolactonase: BUPH_04493, BUPH_05235.
3. 6-Phospho-D-gluconate <=> D-Ribulose 5-phosphate. 6-Phospho-D-gluconate + NADP+ <=> D-Ribulose 5-phosphate + CO2 + NADPH + H+ (R01528, EC 1.1.1.44). Catalysed by 6-phosphogluconate dehydrogenase: BUPH_00202, BUPH_05858. Alternatively: 6-Phospho-D-gluconate + NAD+ <=> D-Ribulose 5-phosphate + CO2 + NADH + H+ (R10221, EC 1.1.1.343). Catalysed by 6-phosphogluconate dehydrogenase: BUPH_00202, BUPH_05858.
4. D-Ribulose 5-phosphate <=> D-Xylulose 5-phosphate. Reaction R01529 (BUPH_06228), as in step 13 of module M00165.
5. From the product of step 3: D-Ribulose 5-phosphate <=> D-Ribose 5-phosphate. Reaction R01056 (BUPH_02403), as in step 12 of module M00165.
6. D-Ribose 5-phosphate + D-Xylulose 5-phosphate <=> Sedoheptulose 7-phosphate + D-Glyceraldehyde 3-phosphate. Reaction R01641 (BUPH_00224, BUPH_00542, BUPH_03563, BUPH_05968, BUPH_05969, BUPH_06561, BUPH_08115), as in step 11 of module M00165.
7. Sedoheptulose 7-phosphate + D-Glyceraldehyde 3-phosphate <=> D-Erythrose 4-phosphate + D-Fructose 6-phosphate. Reaction R08575 (BUPH_05250), as in step 9 of module M00165.
8. D-Erythrose 4-phosphate + D-Xylulose 5-phosphate <=> D-Fructose 6-phosphate + D-Glyceraldehyde 3-phosphate. Reaction R01067 (BUPH_00224, BUPH_00542, BUPH_03563, BUPH_05968, BUPH_05969, BUPH_06561, BUPH_08115), as in step 7 of module M00165.
9. D-Fructose 6-phosphate <=> alpha-D-Glucose 6-phosphate. alpha-D-Glucose 6-phosphate <=> D-Fructose 6-phosphate (R13199, EC 5.3.1.9). Catalysed by glucose-6-phosphate isomerase: BUPH_02213.
10. alpha-D-Glucose 6-phosphate <=> beta-D-Glucose 6-phosphate (R02739, EC 5.3.1.9). Catalysed by glucose-6-phosphate isomerase: BUPH_02213.

Benzoate degradation, benzoate => catechol / methylbenzoate => methylcatechol (module M00551, complete in this genome)
1. Benzoate <=> (1R,6S)-1,6-Dihydroxycyclohexa-2,4-diene-1-carboxylate. Benzoate + NADH + H+ + Oxygen <=> (1R,6S)-1,6-Dihydroxycyclohexa-2,4-diene-1-carboxylate + NAD+ (R05621, EC 1.14.12.10). Catalysed by benzoate/toluate 1,2-dioxygenase subunit alpha: BUPH_01848; benzoate/toluate 1,2-dioxygenase subunit beta: BUPH_01849; benzoate/toluate 1,2-dioxygenase reductase component: BUPH_01850.
2. (1R,6S)-1,6-Dihydroxycyclohexa-2,4-diene-1-carboxylate <=> Catechol. (1R,6S)-1,6-Dihydroxycyclohexa-2,4-diene-1-carboxylate + NAD+ <=> Catechol + NADH + CO2 + H+ (R00813, EC 1.3.1.25). Catalysed by dihydroxycyclohexadiene carboxylate dehydrogenase: BUPH_01851.
3. New starting compound: Toluate <=> cis-1,2-Dihydroxy-4-methylcyclohexa-3,5-diene-1-carboxylate. Toluate + Oxygen + NADH + H+ <=> cis-1,2-Dihydroxy-4-methylcyclohexa-3,5-diene-1-carboxylate + NAD+ (R05290, EC 1.14.12.-). Catalysed by benzoate/toluate 1,2-dioxygenase subunit alpha: BUPH_01848; benzoate/toluate 1,2-dioxygenase subunit beta: BUPH_01849; benzoate/toluate 1,2-dioxygenase reductase component: BUPH_01850.
4. cis-1,2-Dihydroxy-4-methylcyclohexa-3,5-diene-1-carboxylate <=> 4-Methylcatechol. cis-1,2-Dihydroxy-4-methylcyclohexa-3,5-diene-1-carboxylate + NAD+ <=> 4-Methylcatechol + CO2 + NADH + H+ (R05292, EC 1.3.1.67). Catalysed by dihydroxycyclohexadiene carboxylate dehydrogenase: BUPH_01851.
5. New starting compound: o-Toluate <=> 1,2-Dihydroxy-6-methylcyclohexa-3,5-dienecarboxylate. o-Toluate + Oxygen + NADH + H+ <=> 1,2-Dihydroxy-6-methylcyclohexa-3,5-dienecarboxylate + NAD+ (R05428, EC 1.14.12.-). Catalysed by benzoate/toluate 1,2-dioxygenase subunit alpha: BUPH_01848; benzoate/toluate 1,2-dioxygenase subunit beta: BUPH_01849; benzoate/toluate 1,2-dioxygenase reductase component: BUPH_01850.
6. 1,2-Dihydroxy-6-methylcyclohexa-3,5-dienecarboxylate <=> 2,3-Dihydroxytoluene. 1,2-Dihydroxy-6-methylcyclohexa-3,5-dienecarboxylate + NAD+ <=> 2,3-Dihydroxytoluene + NADH + CO2 + H+ (R05314, EC 1.3.1.68). Catalysed by dihydroxycyclohexadiene carboxylate dehydrogenase: BUPH_01851.
7. New starting compound: m-Methylbenzoate <=> 1,6-Dihydroxy-5-methylcyclohexa-2,4-dienecarboxylate. m-Methylbenzoate + NADH + Oxygen + H+ <=> 1,6-Dihydroxy-5-methylcyclohexa-2,4-dienecarboxylate + NAD+ (R05665, EC 1.14.12.-). Catalysed by benzoate/toluate 1,2-dioxygenase subunit alpha: BUPH_01848; benzoate/toluate 1,2-dioxygenase subunit beta: BUPH_01849; benzoate/toluate 1,2-dioxygenase reductase component: BUPH_01850.
8. 1,6-Dihydroxy-5-methylcyclohexa-2,4-dienecarboxylate <=> 2,3-Dihydroxytoluene. 1,6-Dihydroxy-5-methylcyclohexa-2,4-dienecarboxylate + NAD+ <=> 2,3-Dihydroxytoluene + CO2 + NADH + H+ (R05309, EC 1.3.1.-). Catalysed by dihydroxycyclohexadiene carboxylate dehydrogenase: BUPH_01851.

Homoprotocatechuate degradation, homoprotocatechuate => 2-oxohept-3-enedioate (module M00533, complete in this genome)
1. 3,4-Dihydroxyphenylacetate <=> 2-Hydroxy-5-carboxymethylmuconate semialdehyde. 3,4-Dihydroxyphenylacetate + Oxygen <=> 2-Hydroxy-5-carboxymethylmuconate semialdehyde (R03303, EC 1.13.11.15). Catalysed by 3,4-dihydroxyphenylacetate 2,3-dioxygenase: BUPH_05750.
2. 2-Hydroxy-5-carboxymethylmuconate semialdehyde <=> 5-Carboxymethyl-2-hydroxymuconate. 2-Hydroxy-5-carboxymethylmuconate semialdehyde + NAD+ + H2O <=> 5-Carboxymethyl-2-hydroxymuconate + NADH + H+ (R04418, EC 1.1.1.312, 1.2.1.60). Catalysed by 5-carboxymethyl-2-hydroxymuconic-semialdehyde dehydrogenase: BUPH_05749; 2-hydroxy-4-carboxymuconate semialdehyde hemiacetal dehydrogenase: BUPH_02686.
3. 5-Carboxymethyl-2-hydroxymuconate <=> 5-Carboxy-2-oxohept-3-enedioate (R04379, EC 5.3.3.10). Catalysed by 5-carboxymethyl-2-hydroxymuconate isomerase: BUPH_05751.
4. 5-Carboxy-2-oxohept-3-enedioate <=> 2-Hydroxyhepta-2,4-dienedioate. 5-Carboxy-2-oxohept-3-enedioate <=> 2-Hydroxyhepta-2,4-dienedioate + CO2 (R04380, EC 4.1.1.68). Catalysed by 5-oxopent-3-ene-1,2,5-tricarboxylate decarboxylase / 2-hydroxyhepta-2,4-diene-1,7-dioate isomerase: BUPH_05747, BUPH_05748.
5. 2-Hydroxyhepta-2,4-dienedioate <=> 2-Oxohept-3-enedioate. 2-Oxohept-3-enedioate <=> 2-Hydroxyhepta-2,4-dienedioate (R04134, EC 5.3.3.-). Catalysed by 5-oxopent-3-ene-1,2,5-tricarboxylate decarboxylase / 2-hydroxyhepta-2,4-diene-1,7-dioate isomerase: BUPH_05747, BUPH_05748.

Entner-Doudoroff pathway, glucose-6P => glyceraldehyde-3P + pyruvate (module M00008, complete in this genome)
1. beta-D-Glucose 6-phosphate <=> D-Glucono-1,5-lactone 6-phosphate. Reaction R02736 (BUPH_01272, BUPH_05400, BUPH_06128), as in step 1 of module M00004.
2. D-Glucono-1,5-lactone 6-phosphate <=> 6-Phospho-D-gluconate. Reaction R02035 (BUPH_05401, BUPH_04493, BUPH_05235), as in step 2 of module M00004.
3. 6-Phospho-D-gluconate <=> 2-Dehydro-3-deoxy-6-phospho-D-gluconate. 6-Phospho-D-gluconate <=> 2-Dehydro-3-deoxy-6-phospho-D-gluconate + H2O (R02036, EC 4.2.1.12). Catalysed by phosphogluconate dehydratase: BUPH_03541.
4. 2-Dehydro-3-deoxy-6-phospho-D-gluconate <=> D-Glyceraldehyde 3-phosphate + Pyruvate (R05605, EC 4.1.2.14). Catalysed by 2-dehydro-3-deoxyphosphogluconate aldolase / (4S)-4-hydroxy-2-oxoglutarate aldolase: BUPH_03540.

Catechol ortho-cleavage, catechol => 3-oxoadipate (module M00568, complete in this genome)
1. Catechol <=> cis,cis-Muconate. Catechol + Oxygen <=> cis,cis-Muconate (R00817, EC 1.13.11.1). Catalysed by catechol 1,2-dioxygenase: BUPH_01847, BUPH_04515.
2. cis,cis-Muconate <=> (S)-5-Oxo-2,5-dihydrofuran-2-acetate (R06989, EC 5.5.1.1). Catalysed by muconate cycloisomerase: BUPH_01845.
3. (S)-5-Oxo-2,5-dihydrofuran-2-acetate <=> 2-Oxo-2,3-dihydrofuran-5-acetate (R06990, EC 5.3.3.4). Catalysed by muconolactone D-isomerase: BUPH_01844.
4. 2-Oxo-2,3-dihydrofuran-5-acetate <=> 3-Oxoadipate. 2-Oxo-2,3-dihydrofuran-5-acetate + H2O <=> 3-Oxoadipate (R02991, EC 3.1.1.24). Catalysed by 3-oxoadipate enol-lactonase: BUPH_00876, BUPH_04105, pcaD (BUPH_08559).

Ectoine degradation, ectoine => aspartate (module M00919, complete in this genome)
1. Ectoine <=> N(alpha)-Acetyl-L-2,4-diaminobutyrate. Ectoine + H2O <=> N(alpha)-Acetyl-L-2,4-diaminobutyrate (R09800, EC 3.5.4.44). Catalysed by ectoine hydrolase: BUPH_00896.
2. N(alpha)-Acetyl-L-2,4-diaminobutyrate <=> L-2,4-Diaminobutanoate. N(alpha)-Acetyl-L-2,4-diaminobutyrate + H2O <=> L-2,4-Diaminobutanoate + Acetate (R09801, EC 3.5.1.125). Catalysed by N2-acetyl-L-2,4-diaminobutanoate deacetylase: BUPH_00895.
3. L-2,4-Diaminobutanoate <=> L-Aspartate 4-semialdehyde. L-Glutamate + L-Aspartate 4-semialdehyde <=> 2-Oxoglutarate + L-2,4-Diaminobutanoate (R06977, EC 2.6.1.76). Catalysed by diaminobutyrate-2-oxoglutarate transaminase: ectB (BUPH_08460); L-2,4-diaminobutyrate transaminase: BUPH_00892, BUPH_01575.
4. L-Aspartate 4-semialdehyde <=> L-Aspartate. L-Aspartate 4-semialdehyde + NAD+ + H2O <=> L-Aspartate + NADH + H+ (R09805, EC 1.2.1.-). Catalysed by aspartate-semialdehyde dehydrogenase: BUPH_00893.

Phosphate acetyltransferase-acetate kinase pathway, acetyl-CoA => acetate (module M00579, complete in this genome)
1. Acetyl-CoA <=> Acetyl phosphate. Acetyl-CoA + Orthophosphate <=> CoA + Acetyl phosphate (R00230, EC 2.3.1.8). Catalysed by phosphate acetyltransferase: BUPH_00044.
2. Acetyl phosphate <=> Acetate. ATP + Acetate <=> ADP + Acetyl phosphate (R00315, EC 2.7.2.1). Catalysed by acetate kinase: BUPH_00197.

CAM (Crassulacean acid metabolism), dark (module M00168, complete in this genome)
1. Phosphoenolpyruvate + CO2 <=> Oxaloacetate. Orthophosphate + Oxaloacetate <=> H2O + Phosphoenolpyruvate + CO2 (R00345, EC 4.1.1.31). Catalysed by phosphoenolpyruvate carboxylase: BUPH_05369.
2. Oxaloacetate <=> (S)-Malate. (S)-Malate + NAD+ <=> Oxaloacetate + NADH + H+ (R00342, EC 1.1.1.37). Catalysed by malate dehydrogenase: BUPH_01453.

Salicylate degradation, salicylate => gentisate (module M00638, complete in this genome)
1. Salicylate <=> 2,5-Dihydroxybenzoate. Salicylate + NADH + Oxygen + H+ <=> 2,5-Dihydroxybenzoate + NAD+ + H2O (R07709, EC 1.14.13.172). Catalysed by naphthalene 1,2-dioxygenase ferredoxin component: BUPH_04468; naphthalene 1,2-dioxygenase ferredoxin reductase component: BUPH_04465; salicylate 5-hydroxylase large subunit: BUPH_04466; salicylate 5-hydroxylase small subunit: BUPH_04467. Alternatively: Salicylate + NADPH + Oxygen + H+ <=> 2,5-Dihydroxybenzoate + NADP+ + H2O (R07710, EC 1.14.13.172). Catalysed by naphthalene 1,2-dioxygenase ferredoxin component: BUPH_04468; naphthalene 1,2-dioxygenase ferredoxin reductase component: BUPH_04465; salicylate 5-hydroxylase large subunit: BUPH_04466; salicylate 5-hydroxylase small subunit: BUPH_04467.

Reductive citrate cycle (Arnon-Buchanan cycle) (module M00173, partly present)
1. Acetyl-CoA <=> Pyruvate. Reaction R01196 or R10866. No gene is listed for this step.
2. Pyruvate <=> Phosphoenolpyruvate. ATP + Pyruvate + H2O <=> AMP + Phosphoenolpyruvate + Orthophosphate (R00199, EC 2.7.9.2). Catalysed by pyruvate, water dikinase: BUPH_02717.
3. Phosphoenolpyruvate <=> Oxaloacetate. Reaction R00345 (BUPH_05369), as in step 1 of module M00168.
* Alternative to steps 2-3: Pyruvate <=> Oxaloacetate. ATP + Pyruvate + HCO3- <=> ADP + Orthophosphate + Oxaloacetate (R00344, EC 6.4.1.1). Catalysed by pyruvate carboxylase: BUPH_08182.
4. Oxaloacetate <=> (S)-Malate. Reaction R00342 (BUPH_01453), as in step 2 of module M00168.
5. (S)-Malate <=> Fumarate. (S)-Malate <=> Fumarate + H2O (R01082, EC 4.2.1.2). Catalysed by fumarate hydratase, class I: BUPH_01682; fumarate hydratase, class II: BUPH_03156.
6. Fumarate <=> Succinate. Quinone + Succinate <=> Hydroquinone + Fumarate (R02164, EC 1.3.5.1). Catalysed by succinate dehydrogenase flavoprotein subunit: BUPH_06764, BUPH_06765; succinate dehydrogenase iron-sulfur subunit: BUPH_06768, BUPH_06769; succinate dehydrogenase cytochrome b subunit: BUPH_01455, BUPH_06772; succinate dehydrogenase membrane anchor subunit: BUPH_01456, BUPH_06771.
7. Succinate <=> Succinyl-CoA. ATP + Succinate + CoA <=> ADP + Orthophosphate + Succinyl-CoA (R00405, EC 6.2.1.5). Catalysed by succinyl-CoA synthetase alpha subunit: BUPH_03466; succinyl-CoA synthetase beta subunit: BUPH_03467.
8. Succinyl-CoA <=> 2-Oxoglutarate. Reaction R01197. No gene is listed for this step.
9. 2-Oxoglutarate <=> Isocitrate. Isocitrate + NADP+ <=> 2-Oxoglutarate + CO2 + NADPH + H+ (R00267, EC 1.1.1.42). Catalysed by isocitrate dehydrogenase: BUPH_01121, BUPH_03350.
10. Isocitrate <=> cis-Aconitate. Isocitrate <=> cis-Aconitate + H2O (R01900, EC 4.2.1.3). Catalysed by aconitate hydratase: BUPH_01447, BUPH_04494.
11. cis-Aconitate <=> Citrate. Citrate <=> cis-Aconitate + H2O (R01325, EC 4.2.1.3). Catalysed by aconitate hydratase: BUPH_01447, BUPH_04494.
12. Citrate <=> (3S)-Citryl-CoA. Reaction R01322. No gene is listed for this step.
13. (3S)-Citryl-CoA <=> Oxaloacetate + Acetyl-CoA. Reaction R00354. No gene is listed for this step.

Catechol meta-cleavage, catechol => acetyl-CoA / 4-methylcatechol => propanoyl-CoA (module M00569, partly present)
1. Catechol <=> 2-Hydroxymuconate semialdehyde. Reaction R00816. No gene is listed for this step.
2. 2-Hydroxymuconate semialdehyde <=> 2-Hydroxymuconate. 2-Hydroxymuconate semialdehyde + NAD+ + H2O <=> 2-Hydroxymuconate + NADH + H+ (R02762, EC 1.2.1.85). Catalysed by aminomuconate-semialdehyde/2-hydroxymuconate-6-semialdehyde dehydrogenase: BUPH_00408.
3. 2-Hydroxymuconate <=> gamma-Oxalocrotonate (R03966, EC 5.3.2.6). Catalysed by 4-oxalocrotonate tautomerase: BUPH_00842, BUPH_05361.
4. gamma-Oxalocrotonate <=> 2-Hydroxy-2,4-pentadienoate. gamma-Oxalocrotonate <=> 2-Hydroxy-2,4-pentadienoate + CO2 (R02602, EC 4.1.1.77). Catalysed by 2-oxo-3-hexenedioate decarboxylase: BUPH_05359.
5. 2-Hydroxy-2,4-pentadienoate <=> 4-Hydroxy-2-oxopentanoate. 2-Hydroxy-2,4-pentadienoate + H2O <=> 4-Hydroxy-2-oxopentanoate (R02601, EC 4.2.1.80). Catalysed by 2-keto-4-pentenoate hydratase: BUPH_01370, BUPH_02038, BUPH_05360.
6. 4-Hydroxy-2-oxopentanoate <=> Pyruvate + Acetaldehyde. Acetaldehyde + Pyruvate <=> 4-Hydroxy-2-oxopentanoate (R00750, EC 4.1.3.39). Catalysed by 4-hydroxy 2-oxovalerate aldolase: BUPH_04925, BUPH_05357, BUPH_08191.
7. Acetaldehyde <=> Acetyl-CoA. Acetaldehyde + CoA + NAD+ <=> Acetyl-CoA + NADH + H+ (R00228, EC 1.2.1.10). Catalysed by acetaldehyde dehydrogenase: BUPH_00406, BUPH_05358, BUPH_08387.
8. New starting compound: 4-Methylcatechol <=> 2-Hydroxy-5-methyl-cis,cis-muconic semialdehyde. Reaction R05295. No gene is listed for this step.
9. 2-Hydroxy-5-methyl-cis,cis-muconic semialdehyde <=> 2-Hydroxy-5-methyl-cis,cis-muconate. 2-Hydroxy-5-methyl-cis,cis-muconic semialdehyde + NAD+ + H2O <=> 2-Hydroxy-5-methyl-cis,cis-muconate + NADH + H+ (R05353, EC 1.2.1.85). Catalysed by aminomuconate-semialdehyde/2-hydroxymuconate-6-semialdehyde dehydrogenase: BUPH_00408.
10. 2-Hydroxy-5-methyl-cis,cis-muconate <=> 2-Oxo-5-methyl-cis-muconate (R05389, EC 5.3.2.6). Catalysed by 4-oxalocrotonate tautomerase: BUPH_00842, BUPH_05361.
11. 2-Oxo-5-methyl-cis-muconate <=> 2-Hydroxy-cis-hex-2,4-dienoate. 2-Oxo-5-methyl-cis-muconate <=> 2-Hydroxy-cis-hex-2,4-dienoate + CO2 (R05374, EC 4.1.1.77). Catalysed by 2-oxo-3-hexenedioate decarboxylase: BUPH_05359.
12. 2-Hydroxy-cis-hex-2,4-dienoate <=> 4-Hydroxy-2-oxohexanoic acid. Reaction R05864. No gene is listed for this step.
13. 4-Hydroxy-2-oxohexanoic acid <=> Pyruvate + Propanal. Reaction R05298. No gene is listed for this step.
14. Propanal <=> Propanoyl-CoA. Reaction R09097. No gene is listed for this step.

Formaldehyde assimilation, serine pathway (module M00346, partly present)
1. Glycine <=> L-Serine. 5,10-Methylenetetrahydrofolate + Glycine + H2O <=> Tetrahydrofolate + L-Serine (R00945, EC 2.1.2.1). Catalysed by glycine hydroxymethyltransferase: BUPH_00029, BUPH_04362.
2. L-Serine <=> Hydroxypyruvate. L-Serine + Glyoxylate <=> Hydroxypyruvate + Glycine (R00588, EC 2.6.1.45). Catalysed by alanine-glyoxylate transaminase / serine-glyoxylate transaminase / serine-pyruvate transaminase: BUPH_01368.
3. Hydroxypyruvate <=> D-Glycerate. D-Glycerate + NAD+ <=> Hydroxypyruvate + NADH + H+ (R01388, EC 1.1.1.81). Catalysed by glyoxylate/hydroxypyruvate/2-ketogluconate reductase: BUPH_02021, BUPH_03138; glyoxylate/hydroxypyruvate reductase: BUPH_00979, BUPH_05938, ghrA (BUPH_06636).
4. D-Glycerate <=> 2-Phospho-D-glycerate. D-Glycerate + ATP <=> 2-Phospho-D-glycerate + ADP (R08572, EC 2.7.1.165). Catalysed by glycerate 2-kinase: BUPH_02224.
5. 2-Phospho-D-glycerate <=> Phosphoenolpyruvate. 2-Phospho-D-glycerate <=> Phosphoenolpyruvate + H2O (R00658, EC 4.2.1.11). Catalysed by enolase 1/2/3: BUPH_02538, BUPH_02848.
6. Phosphoenolpyruvate <=> Oxaloacetate. Reaction R00345 (BUPH_05369), as in step 1 of module M00168.
7. Oxaloacetate <=> (S)-Malate. Reaction R00342 (BUPH_01453), as in step 2 of module M00168.
8. (S)-Malate <=> L-Malyl-CoA. Reaction R01256. No gene is listed for this step.
9. L-Malyl-CoA <=> Glyoxylate. Reaction R00473. No gene is listed for this step.
10. Glyoxylate <=> Glycine. Reaction R00588 (BUPH_01368), as in step 2 of module M00346.

Phenylacetate degradation, phenylaxetate => acetyl-CoA/succinyl-CoA (module M00878, partly present)
1. Phenylacetic acid <=> Phenylacetyl-CoA. ATP + Phenylacetic acid + CoA <=> AMP + Diphosphate + Phenylacetyl-CoA (R02539, EC 6.2.1.30). Catalysed by phenylacetate-CoA ligase: BUPH_06224.
2. Phenylacetyl-CoA <=> 2-(1,2-Epoxy-1,2-dihydrophenyl)acetyl-CoA. Phenylacetyl-CoA + Oxygen + NADPH + H+ <=> 2-(1,2-Epoxy-1,2-dihydrophenyl)acetyl-CoA + H2O + NADP+ (R09838, EC 1.14.13.149). Catalysed by ring-1,2-phenylacetyl-CoA epoxidase subunit PaaA: BUPH_03654; ring-1,2-phenylacetyl-CoA epoxidase subunit PaaB: BUPH_03655; ring-1,2-phenylacetyl-CoA epoxidase subunit PaaC: BUPH_03656; ring-1,2-phenylacetyl-CoA epoxidase subunit PaaD: BUPH_08173; ring-1,2-phenylacetyl-CoA epoxidase subunit PaaE: BUPH_03658.
3. 2-(1,2-Epoxy-1,2-dihydrophenyl)acetyl-CoA <=> 2-Oxepin-2(3H)-ylideneacetyl-CoA (R09837, EC 5.3.3.18). Catalysed by 2-(1,2-epoxy-1,2-dihydrophenyl)acetyl-CoA isomerase: BUPH_06222.
4. 2-Oxepin-2(3H)-ylideneacetyl-CoA <=> 3-Oxo-5,6-dehydrosuberyl-CoA semialdehyde. Reaction R09836. No gene is listed for this step.
5. 3-Oxo-5,6-dehydrosuberyl-CoA semialdehyde <=> 3-Oxo-5,6-dehydrosuberyl-CoA. Reaction R09820. No gene is listed for this step.
6. 3-Oxo-5,6-dehydrosuberyl-CoA <=> 5-Carboxy-2-pentenoyl-CoA. 3-Oxo-5,6-dehydrosuberyl-CoA + CoA <=> 5-Carboxy-2-pentenoyl-CoA + Acetyl-CoA (R09839, EC 2.3.1.223). Catalysed by 2-(1,2-epoxy-1,2-dihydrophenyl)acetyl-CoA isomerase: BUPH_06222.
7. 5-Carboxy-2-pentenoyl-CoA <=> (3S)-3-Hydroxyadipyl-CoA. 5-Carboxy-2-pentenoyl-CoA + H2O <=> (3S)-3-Hydroxyadipyl-CoA (R06942, EC 4.2.1.17). Catalysed by enoyl-CoA hydratase: BUPH_06219.
8. (3S)-3-Hydroxyadipyl-CoA <=> 3-Oxoadipyl-CoA. (3S)-3-Hydroxyadipyl-CoA + NAD+ <=> 3-Oxoadipyl-CoA + NADH + H+ (R06941, EC 1.1.1.157). Catalysed by 3-hydroxybutyryl-CoA dehydrogenase: BUPH_01414, BUPH_05132.
9. 3-Oxoadipyl-CoA <=> Succinyl-CoA. Succinyl-CoA + Acetyl-CoA <=> CoA + 3-Oxoadipyl-CoA (R00829, EC 2.3.1.16, 2.3.1.174). Catalysed by acetyl-CoA acyltransferase: BUPH_04268; 3-oxoadipyl-CoA thiolase: BUPH_05806, BUPH_06221.

Methylcitrate cycle (module M00982, partly present)
1. Oxaloacetate + Propanoyl-CoA <=> 2-Methylcitrate. Reaction R00931. No gene is listed for this step.
2. 2-Methylcitrate <=> 2-Methyl-trans-aconitate. 2-Methylcitrate <=> 2-Methyl-trans-aconitate + H2O (R11263, EC 4.2.1.117). Catalysed by 2-methylcitrate dehydratase (2-methyl-trans-aconitate forming): BUPH_05923.
3. 2-Methyl-trans-aconitate <=> (Z)-But-2-ene-1,2,3-tricarboxylate (R11264, EC 5.3.3.-). Catalysed by 2-methylaconitate isomerase: BUPH_05922.
* Alternative to steps 2-3: 2-Methylcitrate <=> (Z)-But-2-ene-1,2,3-tricarboxylate. 2-Methylcitrate <=> (Z)-But-2-ene-1,2,3-tricarboxylate + H2O (R04424, EC 4.2.1.79). Catalysed by 2-methylcitrate dehydratase: BUPH_01448.
4. (Z)-But-2-ene-1,2,3-tricarboxylate <=> (2S,3R)-3-Hydroxybutane-1,2,3-tricarboxylate. (2S,3R)-3-Hydroxybutane-1,2,3-tricarboxylate <=> (Z)-But-2-ene-1,2,3-tricarboxylate + H2O (R04425, EC 4.2.1.99). Catalysed by aconitate hydratase A / 2-methylisocitrate dehydratase: BUPH_01447, BUPH_04494.
5. (2S,3R)-3-Hydroxybutane-1,2,3-tricarboxylate <=> Succinate. (2S,3R)-3-Hydroxybutane-1,2,3-tricarboxylate <=> Pyruvate + Succinate (R00409, EC 4.1.3.30). Catalysed by isocitrate/methylisocitrate lyase: BUPH_02767.
6. Succinate <=> Fumarate. Reaction R02164 (BUPH_06764, BUPH_06765, BUPH_06768, BUPH_06769, BUPH_01455, BUPH_06772, BUPH_01456, BUPH_06771), as in step 6 of module M00173.
7. Fumarate <=> (S)-Malate. Reaction R01082 (BUPH_01682, BUPH_03156), as in step 5 of module M00173.
8. (S)-Malate <=> Oxaloacetate. Reaction R00342 (BUPH_01453), as in step 2 of module M00168.

Trans-cinnamate degradation, trans-cinnamate => acetyl-CoA (module M00545, partly present)
1. trans-Cinnamate <=> cis-3-(3-Carboxyethenyl)-3,5-cyclohexadiene-1,2-diol. trans-Cinnamate + Oxygen + NADH + H+ <=> cis-3-(3-Carboxyethenyl)-3,5-cyclohexadiene-1,2-diol + NAD+ (R06783, EC 1.14.12.19). Catalysed by 3-phenylpropionate/trans-cinnamate dioxygenase ferredoxin reductase component: BUPH_00619, BUPH_01289; 3-phenylpropionate/trans-cinnamate dioxygenase ferredoxin component: BUPH_01301.
2. cis-3-(3-Carboxyethenyl)-3,5-cyclohexadiene-1,2-diol <=> trans-2,3-Dihydroxycinnamate. Reaction R06785. No gene is listed for this step.
3. From the substrate of step 1: trans-Cinnamate => trans-3-Hydroxycinnamate. Reaction R06781. No gene is listed for this step.
4. trans-3-Hydroxycinnamate <=> trans-2,3-Dihydroxycinnamate. trans-3-Hydroxycinnamate + Oxygen + NADH + H+ <=> trans-2,3-Dihydroxycinnamate + H2O + NAD+ (R06787, EC 1.14.13.127). Catalysed by 3-(3-hydroxy-phenyl)propionate hydroxylase: BUPH_00265, BUPH_01175, BUPH_02477.
5. trans-2,3-Dihydroxycinnamate <=> 2-Hydroxy-6-ketononatrienedioate. Reaction R06788. No gene is listed for this step.
6. 2-Hydroxy-6-ketononatrienedioate <=> 2-Hydroxy-2,4-pentadienoate. Reaction R06789. No gene is listed for this step.
7. 2-Hydroxy-2,4-pentadienoate <=> 4-Hydroxy-2-oxopentanoate. Reaction R02601 (BUPH_01370, BUPH_02038, BUPH_05360), as in step 5 of module M00569.
8. 4-Hydroxy-2-oxopentanoate <=> Acetaldehyde. Reaction R00750 (BUPH_04925, BUPH_05357, BUPH_08191), as in step 6 of module M00569.
9. Acetaldehyde <=> Acetyl-CoA. Reaction R00228 (BUPH_00406, BUPH_05358, BUPH_08387), as in step 7 of module M00569.

Assimilatory sulfate reduction, sulfate => H2S (module M00176, partly present)
1. Sulfate <=> Adenylyl sulfate. ATP + Sulfate <=> Diphosphate + Adenylyl sulfate (R00529, EC 2.7.7.4). Catalysed by sulfate adenylyltransferase subunit 1: BUPH_05447; sulfate adenylyltransferase subunit 2: BUPH_05448.
2. Adenylyl sulfate <=> 3'-Phosphoadenylyl sulfate. ATP + Adenylyl sulfate <=> ADP + 3'-Phosphoadenylyl sulfate (R00509, EC 2.7.1.25). Catalysed by adenylylsulfate kinase: BUPH_04532, cysC (BUPH_08421).
3. 3'-Phosphoadenylyl sulfate <=> Sulfite. Thioredoxin + 3'-Phosphoadenylyl sulfate <=> Thioredoxin disulfide + Sulfite + Adenosine 3',5'-bisphosphate (R02021, EC 1.8.4.8). Catalysed by phosphoadenosine phosphosulfate reductase: BUPH_05449.
4. Sulfite <=> Hydrogen sulfide. Hydrogen sulfide + 3 NADP+ + 3 H2O <=> Sulfite + 3 NADPH + 3 H+ (R00858, EC 1.8.1.2). Catalysed by sulfite reductase (NADPH) hemoprotein beta-component: BUPH_05451.

Galacturonate degradation, bacteria, galacturonate => pyruvate + glyceraldehyde-3P (module M00631, partly present)
1. D-Galacturonate <=> D-Tagaturonate. Reaction R01983. No gene is listed for this step.
2. D-Tagaturonate <=> D-Altronate. D-Altronate + NAD+ <=> D-Tagaturonate + NADH + H+ (R02555, EC 1.1.1.58). Catalysed by tagaturonate reductase: BUPH_02570.
